# Vitamin B6 metabolism - Streptomyces sp. JH002
KEGG pathway strj00750
Organism: Streptomyces sp. JH002 (Prokaryotes > Bacteria > Actinomycetota > Streptomyces)
Derived from the reference map by orthology, which does not show that the pathway is active here.
Class: Metabolism > Metabolism of cofactors and vitamins

Reactions:
* 2-Oxo-3-hydroxy-4-phosphobutanoate <=> O-Phospho-4-hydroxy-L-threonine. O-Phospho-4-hydroxy-L-threonine + 2-Oxoglutarate <=> 2-Oxo-3-hydroxy-4-phosphobutanoate + L-Glutamate (R05085, EC 2.6.1.52). Catalysed by phosphoserine aminotransferase: serC (H7827_11800).
* Pyridoxine phosphate => Pyridoxal phosphate. Pyridoxine phosphate + Oxygen <=> Hydrogen peroxide + Pyridoxal phosphate (R00278, EC 1.4.3.5). Catalysed by pyridoxamine 5'-phosphate oxidase: pdxH (H7827_11605).
* D-Ribose 5-phosphate + D-Glyceraldehyde 3-phosphate + L-Glutamine => Pyridoxal phosphate. D-Ribose 5-phosphate + D-Glyceraldehyde 3-phosphate + L-Glutamine <=> Pyridoxal phosphate + L-Glutamate + 3 H2O + Orthophosphate (R10089, EC 4.3.3.6). Catalysed by pyridoxal 5'-phosphate synthase pdxS subunit: pdxS (H7827_26875); pyridoxal 5'-phosphate synthase pdxT subunit: pdxT (H7827_26880).
* O-Phospho-4-hydroxy-L-threonine => 4-Hydroxy-L-threonine. O-Phospho-4-hydroxy-L-threonine + H2O <=> 4-Hydroxy-L-threonine + Orthophosphate (R05086, EC 4.2.3.1). Catalysed by threonine synthase: H7827_00335, thrC (H7827_07360), thrC (H7827_12155).
* Pyridoxine <=> Pyridoxal. Pyridoxine + NADP+ <=> Pyridoxal + NADPH + H+ (R01708, EC 1.1.1.65). Catalysed by pyridoxine 4-dehydrogenase: H7827_06520.
* Pyridoxine <=> Pyridoxal. Pyridoxine + Oxygen <=> Pyridoxal + Hydrogen peroxide (R01711, EC 1.4.3.5). Catalysed by pyridoxamine 5'-phosphate oxidase: pdxH.
* Pyridoxamine phosphate => Pyridoxal phosphate. Pyridoxamine phosphate + H2O + Oxygen <=> Pyridoxal phosphate + Ammonia + Hydrogen peroxide (R00277, EC 1.4.3.5). Catalysed by pyridoxamine 5'-phosphate oxidase: pdxH.
* Pyridoxamine <=> Pyridoxal. Pyridoxamine + H2O + Oxygen <=> Pyridoxal + Ammonia + Hydrogen peroxide (R01710, EC 1.4.3.5). Catalysed by pyridoxamine 5'-phosphate oxidase: pdxH.

Modules complete in this genome:
* Pyridoxal phosphate biosynthesis, R5P + glyceraldehyde-3P + glutamine => pyridoxal-P (M00916)
